Valine, leucine and isoleucine biosynthesis in an organism or community that the file does not name
Subsystem of TBhypo2152 (joshamilton/Hamilton_acI_2017), a genome-scale metabolic model of an organism or community that the file does not name. It holds 7 reactions and 6 genes.
The model file names no subsystems; reactions are grouped by the subsystem or pathway that their identifiers have in BiGG, VMH, KEGG or MetaCyc, so a group may be only a fragment of its pathway.

1. 2 3 Dihydroxy 3 methylpentanoate hydro lyase (rxn03437_c), EC 4.2.1.9
   2,3-Dihydroxy-3-methylvalerate => 3MOP  (cytosol)
   Genes: TBhypo2152_CDS_1465

2. 3-Isopropylmalate:NAD+ oxidoreductase (rxn03062_c), EC 1.1.1.85
   3-Isopropylmalate <=> 2-isopropyl-3-oxosuccinate  (cytosol)
   Genes: TBhypo2152_CDS_1402

3. 2 3 Dihydroxy 3 methylpentanoate NADP oxidoreductase (rxn03435_c), EC 1.1.1.86
   2,3-Dihydroxy-3-methylvalerate <=> (R)-3-Hydroxy-3-methyl-2-oxopentanoate  (cytosol)
   Genes: TBhypo2152_CDS_1405 or TBhypo2152_CDS_1404

4. (S)-2-Aceto-2-hydroxybutanoate:NADP+ oxidoreductase (isomerizing) (rxn03436_c), EC 1.1.1.86, 5.4.99.3
   2-Aceto-2-hydroxybutanoate <=> (R)-3-Hydroxy-3-methyl-2-oxopentanoate  (cytosol)
   Genes: TBhypo2152_CDS_1405 or TBhypo2152_CDS_1404

5. 2-Isopropylmalate hydro-lyase (rxn02789_c), EC 4.2.1.33
   2-Isopropylmalate <=> 2-Isopropylmaleate  (cytosol)
   Genes: TBhypo2152_CDS_1355 or TBhypo2152_CDS_1356

6. 3-Isopropylmalate hydro-lyase (rxn02811_c), EC 4.2.1.33
   3-Isopropylmalate <=> 2-Isopropylmaleate  (cytosol)
   Genes: TBhypo2152_CDS_1356 and TBhypo2152_CDS_1355

7. 2 3 Dihydroxy 3 methylbutanoate NADP oxidoreductase (rxn03068_c), EC 1.1.1.86
   2,3-Dihydroxy-isovalerate <=> 2-Oxo-3-hydroxyisovalerate  (cytosol)
   Genes: TBhypo2152_CDS_1405 or TBhypo2152_CDS_1404